OptFlux repository model iSS884: Galactose metabolism
Organism: an organism that the file does not name
3 reactions and 3 genes.

1. UDP-glucose 4-epimerase
   UDP-glucose_C15H24N2O17P2 <=> UDP-D-galactose  (cytosol)
   Genes: PICST_76750

2. UDP-glucose:alpha-D-galactose-1-phosphate uridylyltransferase
   alpha-D-Galactose 1-phosphate + UDP-glucose_C15H24N2O17P2 <=> D-Glucose 1-phosphate_C6H13O9P + UDP-D-galactose  (cytosol)
   Genes: PICST_57493

3. ATP:D-galactose 1-phosphotransferase
   D-Galactose + ATP_C10H16N5O13P3 <=> alpha-D-Galactose 1-phosphate + ADP_C10H15N5O10P2  (cytosol)
   Genes: PICST_82625

Genes: PICST_76750, PICST_82625, PICST_57493